Pentose and glucuronate interconversions in Escherichia coli O104 H4 str 11 4632 C1
Subsystem of AGORA2 Escherichia coli O104 H4 str 11 4632 C1, a genome-scale metabolic model of Escherichia coli O104 H4 str 11 4632 C1, version 2.01. It holds 33 reactions and 48 genes.

- 2-Dehydro-3-deoxy-L-pentonate ⇌ glycolaldehyde + Pyruvate in the cytosol. 2-dehydro-3-deoxy-D-pentonate aldolase, encoded by WP_001198701.1.
- 2-Dehydro-3-deoxy-D-fuconate ⇌ (R)-lactaldehyde + Pyruvate in the cytosol. 2-Dehydro-3-deoxy-D-fuconate glycolaldehyde, encoded by WP_001198701.1.
- H+ + (R)-lactaldehyde + NADH ⇌ (R)-propane-1,2-diol + NAD+ in the cytosol. lacaldehyde reductase (R-propane-1,2-diol forming) (EC 1.1.1.77), encoded by EUKG_RS01700 or WP_000013588.1.
- H+ + (R)-lactaldehyde + NADPH ⇌ (R)-propane-1,2-diol + NADP+ in the cytosol. Lacaldehyde reductase (R-propane-1,2-diol forming), NADPH (EC 1.1.1.21), encoded by WP_001058807.1.
- D-ribulose 5-phosphate(2-) ⇌ D-Arabinose 5-phosphate in the cytosol. arabinose-5-phosphate isomerase (EC 5.3.1.13), encoded by EUKG_RS23680 or EUKG_RS01490.
- D-Arabinose + ATP ⇌ ADP + D-Arabinose 5-phosphate + H+ in the cytosol. ATP:D-arabinose 5-phosphotransferase, encoded by EUKG_RS20860.
- L-arabinitol + NAD+ ⇌ L-arabinose + H+ + NADH in the cytosol. L-Arabitol:NAD+ 1-oxidoreductase, encoded by WP_001058807.1.
- L-arabinitol + NADP+ ⇌ L-arabinose + H+ + NADPH in the cytosol. L-arabinitol:NADP oxidoreductase (EC 1.1.1.21), encoded by WP_001058807.1.
- L-arabinose ⇌ L-Ribulose in the cytosol. L-arabinose isomerase (EC 5.3.1.4), encoded by (WP_000151732.1 or EUKG_RS16895) or (EUKG_RS05315 or EUKG_RS08175 or WP_001170701.1).
- D-Altronate → 2-Dehydro-3-deoxy-D-gluconate + H2O in the cytosol. altronate hydrolase (EC 4.2.1.7), encoded by EUKG_RS24215 or WP_001199376.1.
- 2-Dehydro-3-deoxy-D-gluconate + ATP → 2-Dehydro-3-deoxy-D-gluconate 6-phosphate + ADP + H+ in the cytosol. 2-dehydro-3-deoxygluconokinase (EC 2.7.1.178, 2.7.1.45), encoded by EUKG_RS21995.
- 2-Dehydro-3-deoxy-D-gluconate + NAD+ ⇌ 2,5-Diketo-3-deoxy-D-gluconate + H+ + NADH in the cytosol. 2-deoxy-D-gluconate 3-dehydrogenase, encoded by EUKG_RS01495 or WP_000603508.1.
- 2-Deoxy-D-gluconate + NAD+ ⇌ 3-Dehydro-2-deoxy-D-gluconate + H+ + NADH in the cytosol. 2-deoxy-D-gluconate 3-dehydrogenase, encoded by WP_000603508.1 or EUKG_RS01495.
- D-ribose ⇌ D-ribulose in the cytosol. D ribose aldose ketose isomerase, encoded by EUKG_RS09930.
- L-Galactono-1,4-lactone + O2 ⇌ L-ascorbate + Hydrogen peroxide + H+ in the cytosol. L-Galactono-1,4-lactone:oxygen 3-oxidoreductase, encoded by WP_000853969.1.
- D-gluconate + NAD+ ⇌ 5-Dehydro-D-gluconate + H+ + NADH in the cytosol. D-Gluconate:NAD+ 5-oxidoreductase, encoded by WP_000998695.1.
- gamma-D-Galactonolactone + H2O ⇌ D-Galactonate + H+ in the cytosol. D-Galactono-1,4-lactone hydroxyacylhydrolase, encoded by WP_000635545.1.
- ATP + D-Galacturonate ⇌ ADP + D-Galacturonate 1-phosphate in the cytosol. ATP:D-galacturonate 1-phosphotransferase, encoded by WP_001295424.1.
- D-glucuronate ⇌ D-Fructuronate in the cytosol. glucuronate isomerase (D-glucuronate) (EC 5.3.1.12), encoded by WP_000187447.1 or EUKG_RS24210.
- D-Mannonate + NAD+ ⇌ D-Fructuronate + H+ + NADH in the cytosol. Mannonate oxidoreductase (EC 1.1.1.57), encoded by (WP_000527751.1 or EUKG_RS17560 or WP_000848202.1 or EUKG_RS08670) or WP_000208220.1.
- D-Galacturonate ⇌ D-Tagaturonate in the cytosol. glucuronate isomerase (D-galacturonate) (EC 5.3.1.12), encoded by EUKG_RS24210 or WP_000187447.1.
- D-Altronate + NAD+ ⇌ H+ + NADH + D-Tagaturonate in the cytosol. tagaturonate reductase (EC 1.1.1.58), encoded by EUKG_RS08815 or WP_000854624.1.
- 3-keto-L-gulonate-6-phosphate + H+ → CO2 + L-Xylulose 5-phosphate in the cytosol. 3-keto-L-gulonate 6-phosphate decarboxylase (EC 4.1.1.85), encoded by EUKG_RS18195.
- L-Ribulose 5-phosphate ⇌ L-Xylulose 5-phosphate in the cytosol. L-ribulose-5-phosphate 3-epimerase (EC 5.1.3.22, 5.-.-.-), encoded by 1068617.3.480_38.peg.
- D-Mannonate → 2-Dehydro-3-deoxy-D-gluconate + H2O in the cytosol. D-mannonate hydrolyase (EC 4.2.1.8), encoded by EUKG_RS17565 or WP_000438591.1.
- ATP + D-ribulose 5-phosphate(2-) ⇌ ADP + H+ + D-Ribulose 1,5-bisphosphate in the cytosol. ATP:D-ribulose-5-phosphate 1-phosphotransferase (EC 2.7.1.19), encoded by WP_001274680.1 or EUKG_RS17230.
- L-Ribulose 5-phosphate ⇌ D-xylulose 5-phosphate(2-) in the cytosol. L-ribulose-phosphate 4-epimerase (EC 5.1.3.4), encoded by EUKG_RS16900 or WP_000888666.1.
- ATP + L-xylulose ⇌ ADP + H+ + L-Xylulose 1-phosphate in the cytosol. Rhamnulokinase (EC 2.7.1.5), encoded by EUKG_RS19795 or WP_000144117.1.
- UDPglucose ⇌ H2O + UDP-4-dehydro-6-deoxy-D-glucose in the cytosol. UDP-glucose 4,6-hydro-lyase (UDP-4-dehydro-6-deoxy-D-glucose-forming), encoded by WP_000438591.1 or EUKG_RS17565.
- H2O + 2 NAD+ + UDPglucose ⇌ 3 H+ + 2 NADH + UDP-D-glucuronate in the cytosol. UDPglucoseNAD+ oxidoreductase (EC 1.1.1.22), encoded by WP_000704855.1 or EUKG_RS05410.
- aldehydo-D-xylose ⇌ D-xylulose in the cytosol. xylose isomerase (EC 5.3.1.5), encoded by (EUKG_RS21780 or WP_001149592.1) or (EUKG_RS19195 or WP_000789986.1).
- 3-dehydro-L-gulonate + NADP+ ⇌ (4R,5S)-4,5,6-trihydroxy-2,3-dioxohexanoate + H+ + NADPH in the cytosol. 3-Dehydro-L-gulonate:NAD+ 2-oxidoreductase (EC 1.1.1.130), encoded by EUKG_RS21735 or EUKG_RS21735.
- (4R,5S)-4,5,6-trihydroxy-2,3-dioxohexanoate + H+ + NADH → 3-dehydro-L-gulonate + NAD+ in the cytosol. 2,3 dioxo-L-gulonate reductase (EC 1.1.1.-), encoded by EUKG_RS21735 or EUKG_RS21735.